# Cardiolipin Biosynthesis CL(10:0/15:0/17:0/20:0) (SMP0177854)

Organism: Homo sapiens
Category: Metabolic

## Description
Cardiolipin (CL) is an important component of the inner mitochondrial membrane where it constitutes about 20% of the total lipid composition. It is essential for the optimal function of numerous enzymes that are involved in mitochondrial energy metabolism (Wikipedia). Cardiolipin biosynthesis occurs mainly in the mitochondria, but there also exists an alternative synthesis route for CDP-diacylglycerol that takes place in the endoplasmic reticulum. This second route may supplement this pathway. All membrane-localized enzymes are coloured dark green in the image. First, dihydroxyacetone phosphate (or glycerone phosphate) from glycolysis is used by the cytosolic enzyme glycerol-3-phosphate dehydrogenase [NAD(+)] to synthesize sn-glycerol 3-phosphate. Second, the mitochondrial outer membrane enzyme glycerol-3-phosphate acyltransferase esterifies an acyl-group to the sn-1 position of sn-glycerol 3-phosphate to form 1-acyl-sn-glycerol 3-phosphate (lysophosphatidic acid or LPA). Third, the enzyme 1-acyl-sn-glycerol-3-phosphate acyltransferase converts LPA into phosphatidic acid (PA or 1,2-diacyl-sn-glycerol 3-phosphate) by esterifying an acyl-group to the sn-2 position of the glycerol backbone. PA is then transferred to the inner mitochondrial membrane to continue cardiolipin synthesis. Fourth, magnesium-dependent phosphatidate cytidylyltransferase catalyzes the conversion of PA into CDP-diacylglycerol. Fifth, CDP-diacylglycerol--glycerol-3-phosphate 3-phosphatidyltransferase synthesizes phosphatidylglycerophosphate (PGP). Sixth, phosphatidylglycerophosphatase and protein-tyrosine phosphatase dephosphorylates PGP to form phosphatidylglycerol (PG). Last, cardiolipin synthase catalyzes the synthesis of cardiolipin by transferring a phosphatidyl group from a second CDP-diacylglycerol to PG. It requires a divalent metal cation cofactor.

## References
PMID 16678169, PMID 21173190, PMID 22409430, PMID 18238778, PMID 16460752, PMID 24549054, PMID 7772607, PMID 14702039, PMID 17974005